AGORA2 Lactobacillus johnsonii DPC 6026: Valine, leucine, and isoleucine metabolism
Organism: Lactobacillus johnsonii DPC 6026
6 reactions and 2 genes.
Reactions are grouped by the subsystem they have in other AGORA2 strains.

reaction | equation | compartment | EC | gene rule | PMID
pyruvatethiamin diphosphate acetaldehydetransferase | proton + Pyruvate + Thiamine diphosphate → Carbon dioxide + Hydroxy ethyl Thiamin diphosphate | cytoplasm | 2.2.1.6 | 909954.6.peg.1094 | -
Isoleucine Transaminase | 2-Oxoglutarate + L-isoleucine ⇌ 3-methyl-2-oxopentanoate + L-glutamate | cytoplasm | 2.6.1.42 | - | -
2-oxoisovalerate dehydrogenase (acylating; 3-methyl-2-oxopentanoate) | 3-methyl-2-oxopentanoate + Coenzyme A + Nicotinamide adenine dinucleotide → 2-methylbutanoyl-CoA(4-) + Carbon dioxide + Nicotinamide adenine dinucleotide - reduced | cytoplasm | 1.2.1.25 | - | -
Leucine Transaminase | 2-Oxoglutarate + L-leucine ⇌ 4-methyl-2-oxopentanoate + L-glutamate | cytoplasm | 2.6.1.42, 2.6.1.6, 2.6.1.67 | - | -
2-oxoisovalerate dehydrogenase (acylating; 4-methyl-2-oxopentaoate) | 4-methyl-2-oxopentanoate + Coenzyme A + Nicotinamide adenine dinucleotide ⇌ Carbon dioxide + Isovaleryl-CoA + Nicotinamide adenine dinucleotide - reduced | cytoplasm | 1.2.1.25 | - | -
2-Methylacetyl-CoA thiolase | 2-methylacetoacetyl-CoA(4-) + Coenzyme A → Acetyl-CoA + Propanoyl-CoA | cytoplasm | 2.3.1.16 | 909954.6.peg.1414 | -